AGORA2 Escherichia coli TW07945: Glycerophospholipid metabolism (part 2 of 2)
Organism: Escherichia coli TW07945
190 reactions and 31 genes.

- CDP-1,2-dianteisoheptadecanoylglycerol (14-methyl-hexadecanoyl, anteiso-C17) + Glycerol 3-phosphate => CMP + H+ + Phosphatidylglycerophosphate (14-methyl-hexadecanoyl, anteiso-C17) in the cytosol. anteisoheptadecanoyl-CDPdiacylglycerolsn-glycerol-3-phosphate 3-phosphatidyltransferase (EC 2.7.8.5), encoded by ECTW07945_RS15820 or ECTW07945_RS13155.
- H2O + Phosphatidylglycerophosphate (14-methyl-hexadecanoyl, anteiso-C17) => Phosphatidylglycerol (14-methyl-hexadecanoyl, anteiso-C17) + phosphate in the cytosol. anteisoheptadecanoyl-Phosphatidylglycerophosphate phosphohydrolase (EC 3.1.3.27), encoded by ECTW07945_RS22255 or ECTW07945_RS16255.
- CDP-1,2-dianteisoheptadecanoylglycerol (14-methyl-hexadecanoyl, anteiso-C17) + L-serine => CMP + H+ + Phosphatidylserine (14-methyl-hexadecanoyl, anteiso-C17) in the cytosol. anteisoheptadecanoyl-CDPdiacylglycerol-serine O-phosphatidyltransferase (EC 2.7.8.8), encoded by ECTW07945_RS09115.
- H+ + Phosphatidylserine (14-methyl-hexadecanoyl, anteiso-C17) => CO2 + Phosphatidylethanolamine (14-methyl-hexadecanoyl, anteiso-C17) in the cytosol. anteisoheptadecanoyl-phosphatidylserine decarboxylase (EC 4.1.1.65), encoded by ECTW07945_RS01110.
- Glycerol 3-phosphate + H+ + fa1coa,Iso-C14:0 CoA Isotetradecanoyl-CoA => 1-isotetradecanoyl-sn-glycerol 3-phosphate (12-methyl-tridecanoyl, iso-C14) + CoA in the cytosol. isotetradecanoyl-glycerol-3-phosphate O-acyltransferase (EC 2.3.1.15), encoded by ECTW07945_RS01770 or (ECTW07945_RS06880 and ECTW07945_RS17940).
- 1-isotetradecanoyl-sn-glycerol 3-phosphate (12-methyl-tridecanoyl, iso-C14) + fa1coa,Iso-C14:0 CoA Isotetradecanoyl-CoA => CoA + H+ + 1,2-diisotetradecanoyl-sn-glycerol 3-phosphate (12-methyl-tridecanoyl, iso-C14) in the cytosol. isotetradecanoyl-1-acylglycerol-3-phosphate O-acyltransferase (EC 2.3.1.51), encoded by ECTW07945_RS07075.
- CTP + H+ + 1,2-diisotetradecanoyl-sn-glycerol 3-phosphate (12-methyl-tridecanoyl, iso-C14) => CDP-1,2-diisotetradecanoylglycerol (12-methyl-tridecanoyl, iso-C14) + Diphosphate in the cytosol. isotetradecanoyl-phosphatidate cytidylyltransferase (EC 2.7.7.41), encoded by ECTW07945_RS23500 or ECTW07945_RS15815.
- CDP-1,2-diisotetradecanoylglycerol (12-methyl-tridecanoyl, iso-C14) + Glycerol 3-phosphate => CMP + H+ + Phosphatidylglycerophosphate (12-methyltridecanoyl, iso-C14) in the cytosol. isotetradecanoyl-CDPdiacylglycerolsn-glycerol-3-phosphate 3-phosphatidyltransferase (EC 2.7.8.5), encoded by ECTW07945_RS13155 or ECTW07945_RS15820.
- H2O + Phosphatidylglycerophosphate (12-methyltridecanoyl, iso-C14) => Phosphatidylglycerol (12-methyltridecanoyl, iso-C14) + phosphate in the cytosol. isotetradecanoyl-Phosphatidylglycerophosphate phosphohydrolase (EC 3.1.3.27), encoded by ECTW07945_RS22255 or ECTW07945_RS16255.
- CDP-1,2-diisotetradecanoylglycerol (12-methyl-tridecanoyl, iso-C14) + L-serine => CMP + H+ + Phosphatidylserine (12-methyl-tridecanoyl, iso-C14) in the cytosol. isotetradecanoyl-CDPdiacylglycerol-serine O-phosphatidyltransferase (EC 2.7.8.8), encoded by ECTW07945_RS09115.
- H+ + Phosphatidylserine (12-methyl-tridecanoyl, iso-C14) => CO2 + Phosphatidylethanolamine (12-methyl-tridecanoyl, iso-C14) in the cytosol. isotetradecanoyl-phosphatidylserine decarboxylase (EC 4.1.1.65), encoded by ECTW07945_RS01110.
- Glycerol 3-phosphate + H+ + fa3coa,Iso-C15:0 CoA Isopentadecanoyl-CoA => 1-isopentadecanoyl-sn-glycerol 3-phosphate (13-methyl-tetradecanoyl, iso-C15) + CoA in the cytosol. isopentadecanoyl-glycerol-3-phosphate O-acyltransferase (EC 2.3.1.15), encoded by ECTW07945_RS01770 or (ECTW07945_RS17940 and ECTW07945_RS06880).
- 1-isopentadecanoyl-sn-glycerol 3-phosphate (13-methyl-tetradecanoyl, iso-C15) + fa3coa,Iso-C15:0 CoA Isopentadecanoyl-CoA => CoA + H+ + 1,2-diisopentadecanoyl-sn-glycerol 3-phosphate (13-methyl-tetradecanoyl, iso-C15) in the cytosol. isopentadecanoyl-1-acylglycerol-3-phosphate O-acyltransferase (EC 2.3.1.51), encoded by ECTW07945_RS07075.
- CTP + H+ + 1,2-diisopentadecanoyl-sn-glycerol 3-phosphate (13-methyl-tetradecanoyl, iso-C15) => CDP-1,2-diisopentadecanoylglycerol (13-methyl-tetradecanoyl, iso-C15) + Diphosphate in the cytosol. isopentadecanoyl-phosphatidate cytidylyltransferase (EC 2.7.7.41), encoded by ECTW07945_RS15815 or ECTW07945_RS23500.
- CDP-1,2-diisopentadecanoylglycerol (13-methyl-tetradecanoyl, iso-C15) + Glycerol 3-phosphate => CMP + H+ + Phosphatidylglycerophosphate (13-methyltetradecanoyl, iso-C15) in the cytosol. isopentadecanoyl-CDPdiacylglycerolsn-glycerol-3-phosphate 3-phosphatidyltransferase (EC 2.7.8.5), encoded by ECTW07945_RS13155 or ECTW07945_RS15820.
- H2O + Phosphatidylglycerophosphate (13-methyltetradecanoyl, iso-C15) => Phosphatidylglycerol (13-methyltetradecanoyl, iso-C15) + phosphate in the cytosol. isopentadecanoyl-Phosphatidylglycerophosphate phosphohydrolase (EC 3.1.3.27), encoded by ECTW07945_RS22255 or ECTW07945_RS16255.
- CDP-1,2-diisopentadecanoylglycerol (13-methyl-tetradecanoyl, iso-C15) + L-serine => CMP + H+ + Phosphatidylserine (13-methyl-tetradecanoyl, iso-C15) in the cytosol. isopentadecanoyl-CDPdiacylglycerol-serine O-phosphatidyltransferase (EC 2.7.8.8), encoded by ECTW07945_RS09115.
- H+ + Phosphatidylserine (13-methyl-tetradecanoyl, iso-C15) => CO2 + Phosphatidylethanolamine (13-methyl-tetradecanoyl, iso-C15) in the cytosol. isopentadecanoyl-phosphatidylserine decarboxylase (EC 4.1.1.65), encoded by ECTW07945_RS01110.
- Glycerol 3-phosphate + H+ + fa6coa,Iso-C16:0 CoA Isohexadecanoyl-CoA => 1-isohexadecanoyl-sn-glycerol 3-phosphate (14-methyl-pentadecanoyl, iso-C16) + CoA in the cytosol. isohexadecanoyl-glycerol-3-phosphate O-acyltransferase (EC 2.3.1.15), encoded by ECTW07945_RS01770 or (ECTW07945_RS06880 and ECTW07945_RS17940).
- 1-isohexadecanoyl-sn-glycerol 3-phosphate (14-methyl-pentadecanoyl, iso-C16) + fa6coa,Iso-C16:0 CoA Isohexadecanoyl-CoA => CoA + H+ + 1,2-diisohexadecanoyl-sn-glycerol 3-phosphate (14-methyl-pentadecanoyl, iso-C16) in the cytosol. isohexadecanoyl-1-acylglycerol-3-phosphate O-acyltransferase (EC 2.3.1.51), encoded by ECTW07945_RS07075.
- CTP + H+ + 1,2-diisohexadecanoyl-sn-glycerol 3-phosphate (14-methyl-pentadecanoyl, iso-C16) => CDP-1,2-diisohexadecanoylglycerol (14-methyl-pentadecanoyl, iso-C16) + Diphosphate in the cytosol. isohexadecanoyl-phosphatidate cytidylyltransferase (EC 2.7.7.41), encoded by ECTW07945_RS15815 or ECTW07945_RS23500.
- CDP-1,2-diisohexadecanoylglycerol (14-methyl-pentadecanoyl, iso-C16) + Glycerol 3-phosphate => CMP + H+ + Phosphatidylglycerophosphate (14-methylpentadecanoyl, iso-C16) in the cytosol. isohexadecanoyl-CDPdiacylglycerolsn-glycerol-3-phosphate 3-phosphatidyltransferase (EC 2.7.8.5), encoded by ECTW07945_RS13155 or ECTW07945_RS15820.
- H2O + Phosphatidylglycerophosphate (14-methylpentadecanoyl, iso-C16) => Phosphatidylglycerol (14-methylpentadecanoyl, iso-C16) + phosphate in the cytosol. isohexadecanoyl-Phosphatidylglycerophosphate phosphohydrolase (EC 3.1.3.27), encoded by ECTW07945_RS22255 or ECTW07945_RS16255.
- CDP-1,2-diisohexadecanoylglycerol (14-methyl-pentadecanoyl, iso-C16) + L-serine => CMP + H+ + Phosphatidylserine (14-methyl-pentadecanoyl, iso-C16) in the cytosol. isohexadecanoyl-CDPdiacylglycerol-serine O-phosphatidyltransferase (EC 2.7.8.8), encoded by ECTW07945_RS09115.
- H+ + Phosphatidylserine (14-methyl-pentadecanoyl, iso-C16) => CO2 + Phosphatidylethanolamine (14-methyl-pentadecanoyl, iso-C16) in the cytosol. isohexadecanoyl-phosphatidylserine decarboxylase (EC 4.1.1.65), encoded by ECTW07945_RS01110.
- Glycerol 3-phosphate + fa11coa, Iso-C17:0 CoA Isoheptadecanoyl-CoA => 1-isoheptadecanoyl-sn-glycerol 3-phosphate (15-methyl-hexadecanoyl, iso-C17) + CoA in the cytosol. isoheptadecanoyl-glycerol-3-phosphate O-acyltransferase (EC 2.3.1.15), encoded by ECTW07945_RS01770 or (ECTW07945_RS17940 and ECTW07945_RS06880).
- 1-isoheptadecanoyl-sn-glycerol 3-phosphate (15-methyl-hexadecanoyl, iso-C17) + fa11coa, Iso-C17:0 CoA Isoheptadecanoyl-CoA => CoA + 1,2-diisoheptadecanoyl-sn-glycerol 3-phosphate (15-methyl-hexadecanoyl, iso-C17) in the cytosol. isoheptadecanoyl-1-acylglycerol-3-phosphate O-acyltransferase (EC 2.3.1.51), encoded by ECTW07945_RS07075.
- CTP + H+ + 1,2-diisoheptadecanoyl-sn-glycerol 3-phosphate (15-methyl-hexadecanoyl, iso-C17) => CDP-1,2-diisoheptadecanoylglycerol (15-methyl-hexadecanoyl, iso-C17) + Diphosphate in the cytosol. isoheptadecanoyl-phosphatidate cytidylyltransferase (EC 2.7.7.41), encoded by ECTW07945_RS15815 or ECTW07945_RS23500.
- CDP-1,2-diisoheptadecanoylglycerol (15-methyl-hexadecanoyl, iso-C17) + Glycerol 3-phosphate => CMP + H+ + Phosphatidylglycerophosphate (15-methyl-hexadecanoyl, iso-C17) in the cytosol. isoheptadecanoyl-CDPdiacylglycerolsn-glycerol-3-phosphate 3-phosphatidyltransferase (EC 2.7.8.5), encoded by ECTW07945_RS15820 or ECTW07945_RS13155.
- H2O + Phosphatidylglycerophosphate (15-methyl-hexadecanoyl, iso-C17) => Phosphatidylglycerol (15-methyl-hexadecanoyl, iso-C17) + phosphate in the cytosol. isoheptadecanoyl-Phosphatidylglycerophosphate phosphohydrolase (EC 3.1.3.27), encoded by ECTW07945_RS22255 or ECTW07945_RS16255.
- CDP-1,2-diisoheptadecanoylglycerol (15-methyl-hexadecanoyl, iso-C17) + L-serine => CMP + H+ + Phosphatidylserine (15-methyl-hexadecanoyl, iso-C17) in the cytosol. isoheptadecanoyl-CDPdiacylglycerol-serine O-phosphatidyltransferase (EC 2.7.8.8), encoded by ECTW07945_RS09115.
- H+ + Phosphatidylserine (15-methyl-hexadecanoyl, iso-C17) => CO2 + Phosphatidylethanolamine (15-methyl-hexadecanoyl, iso-C17) in the cytosol. isoheptadecanoyl-phosphatidylserine decarboxylase (EC 4.1.1.65), encoded by ECTW07945_RS01110.
- Glycerol 3-phosphate + NAD+ <=> Dihydroxyacetone phosphate + H+ + NADH in the cytosol. Glycerol-3-Phosphate Dehydrogenase (NAD) (EC 1.1.1.94), encoded by ECTW07945_RS04170.
- Dihydroxyacetone phosphate + H2O => glycerone + phosphate in the cytosol. Alkaline Phosphatase (EC 3.1.3.1), encoded by ECTW07945_RS22440.
- Glycerol 3-phosphate + NADP+ => Dihydroxyacetone phosphate + H+ + NADPH in the cytosol. glycerol-3-phosphate dehydrogenase (NADP) (EC 1.1.1.94), encoded by ECTW07945_RS04170.
- Glycerol 3-phosphate + Ubiquinone-8 => Dihydroxyacetone phosphate + Ubiquinol-8 in the cytosol. glycerol-3-phosphate dehydrogenase (ubiquinone-8) (EC 1.1.99.5), encoded by ECTW07945_RS05240 or (ECTW07945_RS11055 and ECTW07945_RS11060).
- Glycerol 3-phosphate + Menaquinone 8 => Dihydroxyacetone phosphate + Menaquinol 8 in the cytosol. glycerol-3-phosphate dehydrogenase (menaquinone-8) (EC 1.1.99.5), encoded by ECTW07945_RS05240 or (ECTW07945_RS11055 and ECTW07945_RS11060).
- 2-Demethylmenaquinone 8 + Glycerol 3-phosphate => 2-Demethylmenaquinol 8 + Dihydroxyacetone phosphate in the cytosol. glycerol-3-phosphate dehydrogenase (demethylmenaquinone-8) (EC 1.1.99.5), encoded by ECTW07945_RS05240 or (ECTW07945_RS11060 and ECTW07945_RS11055).
- FAD + Glycerol 3-phosphate => Dihydroxyacetone phosphate + FADH2 in the cytosol. glycerol 3 phosphate dehydrogenase FAD irreversible, encoded by ECTW07945_RS11055 or ECTW07945_RS05240 or ECTW07945_RS11060.
- CDP-1,2-ditetradecanoylglycerol + L-serine => CMP + H+ + phosphatidylserine (ditetradecanoyl, n-C14:0) in the cytosol. Phosphatidylserine syntase (n-C14:0) (EC 2.7.8.8), encoded by ECTW07945_RS09115.
- H+ + phosphatidylserine (ditetradecanoyl, n-C14:0) => CO2 + phosphatidylethanolamine (ditetradecanoyl, n-C14:0) in the cytosol. Phosphatidylserine decarboxylase (n-C14:0) (EC 4.1.1.65), encoded by ECTW07945_RS01110.
- ATP + CoA + Pimelate => AMP + Pimeloyl-CoA + Diphosphate in the cytosol. 6-carboxyhexanoate-CoA ligase (EC 6.2.1.14), no gene assigned.
- 1,2-Diacyl-sn-glycerol (didodecanoyl, n-C12:0) + ATP => ADP + H+ + 1,2-didodecanoyl-sn-glycerol 3-phosphate in the cytosol. diacylglycerol kinase (n-C12:0) (EC 2.7.1.107), encoded by ECTW07945_RS18570 or ECTW07945_RS01765.
- 1,2-Diacyl-sn-glycerol (ditetradecanoyl, n-C14:0) + ATP => ADP + H+ + 1,2-ditetradecanoyl-sn-glycerol 3-phosphate in the cytosol. diacylglycerol kinase (n-C14:0) (EC 2.7.1.107), encoded by ECTW07945_RS18570 or ECTW07945_RS01765.
- 1,2-Diacyl-sn-glycerol (ditetradec-7-enoyl, n-C14:1) + ATP => ADP + H+ + 1,2-ditetradec-7-enoyl-sn-glycerol 3-phosphate in the cytosol. diacylglycerol kinase (n-C14:1) (EC 2.7.1.107), encoded by ECTW07945_RS18570 or ECTW07945_RS01765.
- 1,2-Diacyl-sn-glycerol (dihexadecanoyl, n-C16:0) + ATP => ADP + H+ + 1,2-dihexadecanoyl-sn-glycerol 3-phosphate in the cytosol. diacylglycerol kinase (n-C16:0) (EC 2.7.1.107), encoded by ECTW07945_RS18570 or ECTW07945_RS01765.
- 1,2-Diacyl-sn-glycerol (dihexadec-9-enoyl, n-C16:1) + ATP => ADP + H+ + 1,2-dihexadec-9-enoyl-sn-glycerol 3-phosphate in the cytosol. diacylglycerol kinase (n-C16:1) (EC 2.7.1.107), encoded by ECTW07945_RS01765 or ECTW07945_RS18570.
- 1,2-Diacyl-sn-glycerol (dioctadecanoyl, n-C18:0) + ATP => ADP + H+ + 1,2-dioctadecanoyl-sn-glycerol 3-phosphate in the cytosol. diacylglycerol kinase (n-C18:0) (EC 2.7.1.107), encoded by ECTW07945_RS18570 or ECTW07945_RS01765.
- 1,2-Diacyl-sn-glycerol (dioctadec-11-enoyl, n-C18:1) + ATP => ADP + H+ + 1,2-dioctadec-11-enoyl-sn-glycerol 3-phosphate in the cytosol. diacylglycerol kinase (n-C18:1) (EC 2.7.1.107), encoded by ECTW07945_RS18570 or ECTW07945_RS01765.
- sn-Glycero-3-phosphocholine + H2O => Choline + Glycerol 3-phosphate + H+ in the cytosol. Glycerophosphodiester Phosphodiesterase (Glycerophosphocholine) (EC 3.1.4.2, 3.1.4.46), encoded by ECTW07945_RS05120 or ECTW07945_RS11070.
- 1,2-Dianteisoheptadecanoyl-sn-glycerol + ATP => ADP + H+ + 1,2-dianteisoheptadecanoyl-sn-glycerol 3-phosphate (14-methyl-hexadecanoyl, anteiso-C17) in the cytosol. anteisoheptadecanoyl-Diacylglycerol kinase (EC 2.7.1.107), encoded by ECTW07945_RS01765 or ECTW07945_RS18570.
- 1,2-Dianteisopentadecanoyl-sn-glycerol + ATP => ADP + H+ + 1,2-dianteisopentadecanoyl-sn-glycerol 3-phosphate (12-methyl-tetradecanoyl, anteiso-C15) in the cytosol. anteisopentadecanoyl-Diacylglycerol kinase (EC 2.7.1.107), encoded by ECTW07945_RS18570 or ECTW07945_RS01765.
- 1,2-Diisoheptadecanoyl-sn-glycerol + ATP => ADP + H+ + 1,2-diisoheptadecanoyl-sn-glycerol 3-phosphate (15-methyl-hexadecanoyl, iso-C17) in the cytosol. isoheptadecanoyl-Diacylglycerol kinase (EC 2.7.1.107), encoded by ECTW07945_RS18570 or ECTW07945_RS01765.
- 1,2-Diisohexadecanoyl-sn-glycerol + ATP => ADP + H+ + 1,2-diisohexadecanoyl-sn-glycerol 3-phosphate (14-methyl-pentadecanoyl, iso-C16) in the cytosol. isohexadecanoyl-Diacylglycerol kinase (EC 2.7.1.107), encoded by ECTW07945_RS18570 or ECTW07945_RS01765.
- 1,2-Diisopentadecanoyl-sn-glycerol + ATP => ADP + H+ + 1,2-diisopentadecanoyl-sn-glycerol 3-phosphate (13-methyl-tetradecanoyl, iso-C15) in the cytosol. isopentadecanoyl-Diacylglycerol kinase (EC 2.7.1.107), encoded by ECTW07945_RS18570 or ECTW07945_RS01765.
- 1,2-Diisotetradecanoyl-sn-glycerol + ATP => ADP + H+ + 1,2-diisotetradecanoyl-sn-glycerol 3-phosphate (12-methyl-tridecanoyl, iso-C14) in the cytosol. isotetradecanoyl-Diacylglycerol kinase (EC 2.7.1.107), encoded by ECTW07945_RS18570 or ECTW07945_RS01765.
- 1-Acyl-sn-glycero-3-phosphoethanolamine (n-C12:0) + H2O => laurate + sn-Glycero-3-phosphoethanolamine + H+ in the cytosol. Lysophospholipase L1 (2-acylglycerophosphoethanolamine, n-C12:0) (EC 3.1.1.5), encoded by ECTW07945_RS02840.
- sn-Glycero-3-phosphoethanolamine + H2O => Ethanolamine + Glycerol 3-phosphate + H+ in the cytosol. Glycerophosphodiester phosphodiesterase (Glycerophosphoethanolamine) (EC 3.1.4.46), encoded by ECTW07945_RS05120 or ECTW07945_RS11070.
- 1-Acyl-sn-glycero-3-phosphoethanolamine (n-C14:0) + H2O => sn-Glycero-3-phosphoethanolamine + H+ + tetradecanoate (n-C14:0) in the cytosol. Lysophospholipase L1 (2-acylglycerophosphoethanolamine, n-C14:0) (EC 3.1.1.5), encoded by ECTW07945_RS02840.
- 1-Acyl-sn-glycero-3-phosphoethanolamine (n-C14:1) + H2O => sn-Glycero-3-phosphoethanolamine + H+ + tetradecenoate (n-C14:1) in the cytosol. Lysophospholipase L1 (2-acylglycerophosphoethanolamine, n-C14:1) (EC 3.1.1.5), encoded by ECTW07945_RS02840.
- 1-Acyl-sn-glycero-3-phosphoethanolamine (n-C16:0) + H2O => sn-Glycero-3-phosphoethanolamine + H+ + Hexadecanoate (n-C16:0) in the cytosol. Lysophospholipase L1 (2-acylglycerophosphoethanolamine, n-C16:0) (EC 3.1.1.5), encoded by ECTW07945_RS02840.
- 1-Acyl-sn-glycero-3-phosphoethanolamine (n-C16:1) + H2O => sn-Glycero-3-phosphoethanolamine + H+ + Hexadecenoate (n-C16:1) in the cytosol. Lysophospholipase L1 (2-acylglycerophosphoethanolamine, n-C16:1) (EC 3.1.1.5), encoded by ECTW07945_RS02840.
- 1-Acyl-sn-glycero-3-phosphoethanolamine (n-C18:0) + H2O => sn-Glycero-3-phosphoethanolamine + H+ + octadecanoate (n-C18:0) in the cytosol. Lysophospholipase L1 (2-acylglycerophosphoethanolamine, n-C18:0) (EC 3.1.1.5), encoded by ECTW07945_RS02840.
- 1-Acyl-sn-glycero-3-phosphoethanolamine (n-C18:1) + H2O => sn-Glycero-3-phosphoethanolamine + H+ + octadecenoate (n-C18:1) in the cytosol. Lysophospholipase L1 (2-acylglycerophosphoethanolamine, n-C18:1) (EC 3.1.1.5), encoded by ECTW07945_RS02840.
- 1-Acyl-sn-glycero-3-phosphoglycerol (n-C12:0) + H2O => laurate + Glycerophosphoglycerol + H+ in the cytosol. Lysophospholipase L1 (2-acylglycerophosphoglycerol, n-C12:0) (EC 3.1.1.5), encoded by ECTW07945_RS02840.
- Glycerophosphoglycerol + H2O => Glycerol 3-phosphate + Glycerol + H+ in the cytosol. Glycerophosphodiester phosphodiesterase (Glycerophosphoglycerol) (EC 3.1.4.46), encoded by ECTW07945_RS05120 or ECTW07945_RS11070.
- 1-Acyl-sn-glycero-3-phosphoglycerol (n-C14:0) + H2O => Glycerophosphoglycerol + H+ + tetradecanoate (n-C14:0) in the cytosol. Lysophospholipase L1 (2-acylglycerophosphoglycerol, n-C14:0) (EC 3.1.1.5), encoded by ECTW07945_RS02840.
- 1-Acyl-sn-glycero-3-phosphoglycerol (n-C14:1) + H2O => Glycerophosphoglycerol + H+ + tetradecenoate (n-C14:1) in the cytosol. Lysophospholipase L1 (2-acylglycerophosphoglycerol, n-C14:1) (EC 3.1.1.5), encoded by ECTW07945_RS02840.
- 1-Acyl-sn-glycero-3-phosphoglycerol (n-C16:0) + H2O => Glycerophosphoglycerol + H+ + Hexadecanoate (n-C16:0) in the cytosol. Lysophospholipase L1 (2-acylglycerophosphoglycerol, n-C16:0) (EC 3.1.1.5), encoded by ECTW07945_RS02840.
- 1-Acyl-sn-glycero-3-phosphoglycerol (n-C16:1) + H2O => Glycerophosphoglycerol + H+ + Hexadecenoate (n-C16:1) in the cytosol. Lysophospholipase L1 (2-acylglycerophosphoglycerol, n-C16:1) (EC 3.1.1.5), encoded by ECTW07945_RS02840.
- 1-Acyl-sn-glycero-3-phosphoglycerol (n-C18:0) + H2O => Glycerophosphoglycerol + H+ + octadecanoate (n-C18:0) in the cytosol. Lysophospholipase L1 (2-acylglycerophosphoglycerol, n-C18:0) (EC 3.1.1.5), encoded by ECTW07945_RS02840.
- 1-Acyl-sn-glycero-3-phosphoglycerol (n-C18:1) + H2O => Glycerophosphoglycerol + H+ + octadecenoate (n-C18:1) in the cytosol. Lysophospholipase L1 (2-acylglycerophosphoglycerol, n-C18:1) (EC 3.1.1.5), encoded by ECTW07945_RS02840.
- 2-dodecanoyl-sn-glycerol 3-phosphate + H2O => laurate + Glycerol 3-phosphate + 2 H+ in the cytosol. Lysophospholipase L2 (2-acylglycerophosphotidate, n-C12:0) (EC 3.1.1.5), encoded by ECTW07945_RS02840.
- 2-tetradecanoyl-sn-glycerol 3-phosphate + H2O => Glycerol 3-phosphate + 2 H+ + tetradecanoate (n-C14:0) in the cytosol. Lysophospholipase L2 (2-acylglycerophosphotidate, n-C14:0) (EC 3.1.1.5), encoded by ECTW07945_RS02840.
- 2-tetradec-7-enoyl-sn-glycerol 3-phosphate + H2O => Glycerol 3-phosphate + 2 H+ + tetradecenoate (n-C14:1) in the cytosol. Lysophospholipase L2 (2-acylglycerophosphotidate, n-C14:1) (EC 3.1.1.5), encoded by ECTW07945_RS02840.
- 2-hexadecanoyl-sn-glycerol 3-phosphate + H2O => Glycerol 3-phosphate + 2 H+ + Hexadecanoate (n-C16:0) in the cytosol. Lysophospholipase L2 (2-acylglycerophosphotidate, n-C16:0) (EC 3.1.1.5), encoded by ECTW07945_RS02840.
- 2-hexadec-9-enoyl-sn-glycerol 3-phosphate + H2O => Glycerol 3-phosphate + 2 H+ + Hexadecenoate (n-C16:1) in the cytosol. Lysophospholipase L2 (2-acylglycerophosphotidate, n-C16:1) (EC 3.1.1.5), encoded by ECTW07945_RS02840.
- 2-octadecanoyl-sn-glycerol 3-phosphate + H2O => Glycerol 3-phosphate + 2 H+ + octadecanoate (n-C18:0) in the cytosol. Lysophospholipase L2 (2-acylglycerophosphotidate, n-C18:0) (EC 3.1.1.5), encoded by ECTW07945_RS02840.
- 2-octadec-11-enoyl-sn-glycerol 3-phosphate + H2O => Glycerol 3-phosphate + 2 H+ + octadecenoate (n-C18:1) in the cytosol. Lysophospholipase L2 (2-acylglycerophosphotidate, n-C18:1) (EC 3.1.1.5), encoded by ECTW07945_RS02840.
- 2-Acyl-sn-glycero-3-phosphoethanolamine (n-C12:0) + H2O => laurate + sn-Glycero-3-phosphoethanolamine + H+ in the cytosol. Lysophospholipase L2 (2-acylglycerophosphoethanolamine, n-C12:0) (EC 3.1.1.5), encoded by ECTW07945_RS02840.
- 2-Acyl-sn-glycero-3-phosphoethanolamine (n-C14:0) + H2O => sn-Glycero-3-phosphoethanolamine + H+ + tetradecanoate (n-C14:0) in the cytosol. Lysophospholipase L2 (2-acylglycerophosphoethanolamine, n-C14:0) (EC 3.1.1.5), encoded by ECTW07945_RS02840.
- 2-Acyl-sn-glycero-3-phosphoethanolamine (n-C14:1) + H2O => sn-Glycero-3-phosphoethanolamine + H+ + tetradecenoate (n-C14:1) in the cytosol. Lysophospholipase L2 (2-acylglycerophosphoethanolamine, n-C14:1) (EC 3.1.1.5), encoded by ECTW07945_RS02840.
- 2-Acyl-sn-glycero-3-phosphoethanolamine (n-C16:0) + H2O => sn-Glycero-3-phosphoethanolamine + H+ + Hexadecanoate (n-C16:0) in the cytosol. Lysophospholipase L2 (2-acylglycerophosphoethanolamine, n-C16:0) (EC 3.1.1.5), encoded by ECTW07945_RS02840.
- 2-Acyl-sn-glycero-3-phosphoethanolamine (n-C16:1) + H2O => sn-Glycero-3-phosphoethanolamine + H+ + Hexadecenoate (n-C16:1) in the cytosol. Lysophospholipase L2 (2-acylglycerophosphoethanolamine, n-C16:1) (EC 3.1.1.5), encoded by ECTW07945_RS02840.
- 2-Acyl-sn-glycero-3-phosphoethanolamine (n-C18:0) + H2O => sn-Glycero-3-phosphoethanolamine + H+ + octadecanoate (n-C18:0) in the cytosol. Lysophospholipase L2 (2-acylglycerophosphoethanolamine, n-C18:0) (EC 3.1.1.5), encoded by ECTW07945_RS02840.
- 2-Acyl-sn-glycero-3-phosphoethanolamine (n-C18:1) + H2O => sn-Glycero-3-phosphoethanolamine + H+ + octadecenoate (n-C18:1) in the cytosol. Lysophospholipase L2 (2-acylglycerophosphoethanolamine, n-C18:1) (EC 3.1.1.5), encoded by ECTW07945_RS02840.
- 2-Acyl-sn-glycero-3-phosphoglycerol (n-C12:0) + H2O => laurate + Glycerophosphoglycerol + H+ in the cytosol. Lysophospholipase L2 (2-acylglycerophosphoglycerol, n-C12:0) (EC 3.1.1.5), encoded by ECTW07945_RS02840.
- 2-Acyl-sn-glycero-3-phosphoglycerol (n-C14:0) + H2O => Glycerophosphoglycerol + H+ + tetradecanoate (n-C14:0) in the cytosol. Lysophospholipase L2 (2-acylglycerophosphoglycerol, n-C14:0) (EC 3.1.1.5), encoded by ECTW07945_RS02840.
- 2-Acyl-sn-glycero-3-phosphoglycerol (n-C14:1) + H2O => Glycerophosphoglycerol + H+ + tetradecenoate (n-C14:1) in the cytosol. Lysophospholipase L2 (2-acylglycerophosphoglycerol, n-C14:1) (EC 3.1.1.5), encoded by ECTW07945_RS02840.
- 2-Acyl-sn-glycero-3-phosphoglycerol (n-C16:0) + H2O => Glycerophosphoglycerol + H+ + Hexadecanoate (n-C16:0) in the cytosol. Lysophospholipase L2 (2-acylglycerophosphoglycerol, n-C16:0) (EC 3.1.1.5), encoded by ECTW07945_RS02840.
- 2-Acyl-sn-glycero-3-phosphoglycerol (n-C16:1) + H2O => Glycerophosphoglycerol + H+ + Hexadecenoate (n-C16:1) in the cytosol. Lysophospholipase L2 (2-acylglycerophosphoglycerol, n-C16:1) (EC 3.1.1.5), encoded by ECTW07945_RS02840.
- 2-Acyl-sn-glycero-3-phosphoglycerol (n-C18:0) + H2O => Glycerophosphoglycerol + H+ + octadecanoate (n-C18:0) in the cytosol. Lysophospholipase L2 (2-acylglycerophosphoglycerol, n-C18:0) (EC 3.1.1.5), encoded by ECTW07945_RS02840.
- 2-Acyl-sn-glycero-3-phosphoglycerol (n-C18:1) + H2O => Glycerophosphoglycerol + H+ + octadecenoate (n-C18:1) in the cytosol. Lysophospholipase L2 (2-acylglycerophosphoglycerol, n-C18:1) (EC 3.1.1.5), encoded by ECTW07945_RS02840.